methyl ketone biosynthesis (engineered) in an organism or community that the file does not name
Subsystem of bsubtilis (hollowjellyfish0405/GEM-Analysis-gapseq-AlphaGEM-Zebrafish), a genome-scale metabolic model of an organism or community that the file does not name. It holds 41 reactions and 5 genes.

- NAD + (S)-3-Hydroxybutyryl-CoA <=> H+ + NADH + Acetoacetyl-CoA in the cytosol. (S)-3-Hydroxybutanoyl-CoA:NAD+ oxidoreductase (EC 1.1.1.35), encoded by sp_O32178_O32178.
- 3-Hydroxypropanoyl-CoA <=> H2O + Acrylyl-CoA in the cytosol. 3-Hydroxypropionyl-CoA hydro-lyase (EC 4.2.1.17), encoded by sp_P94549_P94549 or sp_O34893_O34893.
- 3-Hydroxyisovaleryl-CoA <=> H2O + H+ + Dimethylacryloyl-CoA in the cytosol. 3-Hydroxyisopentyl-CoA hydro-lyase (EC 4.2.1.17), encoded by sp_P94549_P94549.
- (S)-3-Hydroxydodecanoyl-CoA <=> H2O + (2E)-Dodecenoyl-CoA in the cytosol. (S)-3-Hydroxydodecanoyl-CoA hydro-lyase (EC 4.2.1.74), encoded by sp_O07533_O07533 or sp_P94549_P94549 or sp_O34893_O34893.
- 2-methyl-3-hydroxy-butyryl-CoA <=> H2O + Tiglyl-CoA in the cytosol. (2S,3S)-3-Hydroxy-2-methylbutanoyl-CoA hydro-liase (EC 4.2.1.17), encoded by sp_P94549_P94549.
- H2O + H+ + Tiglyl-CoA <=> 3-Hydroxy-2-methyl-butyryl-CoA in the cytosol. Enoyl-CoA-hydratase-1 (EC 4.2.1.17), encoded by sp_P94549_P94549.
- H2O + Methacrylyl-CoA <=> (S)-3-Hydroxyisobutyryl-CoA in the cytosol. (S)-3-Hydroxyisobutyryl-CoA hydro-lyase (EC 4.2.1.17), encoded by sp_P94549_P94549.
- NAD + (S)-3-Hydroxyhexadecanoyl-CoA <=> H+ + NADH + 3-Oxopalmitoyl-CoA in the cytosol. (S)-3-Hydroxyhexadecanoyl-CoA:NAD+ oxidoreductase (EC 1.1.1.35), encoded by sp_O32178_O32178.
- (S)-3-Hydroxyhexadecanoyl-CoA <=> H2O + (2E)-Hexadecenoyl-CoA in the cytosol. (S)-3-Hydroxyhexadecanoyl-CoA hydro-lyase (EC 4.2.1.74), encoded by sp_O07533_O07533 or sp_P94549_P94549 or sp_O34893_O34893.
- NAD + (S)-3-Hydroxydodecanoyl-CoA <=> H+ + NADH + 3-Oxododecanoyl-CoA in the cytosol. (S)-3-Hydroxydodecanoyl-CoA:NAD+ oxidoreductase (EC 1.1.1.35), encoded by sp_O32178_O32178.
- NAD + (S)-Hydroxydecanoyl-CoA <=> H+ + NADH + 3-Oxodecanoyl-CoA in the cytosol. (S)-Hydroxydecanoyl-CoA:NAD+ oxidoreductase (EC 1.1.1.35), encoded by sp_O32178_O32178.
- (S)-Hydroxydecanoyl-CoA <=> H2O + (2E)-Decenoyl-CoA in the cytosol. (S)-Hydroxydecanoyl-CoA hydro-lyase (EC 4.2.1.74), encoded by sp_O07533_O07533 or sp_P94549_P94549 or sp_O34893_O34893.
- NAD + (S)-Hydroxyoctanoyl-CoA <=> H+ + NADH + 3-Oxooctanoyl-CoA in the cytosol. (S)-Hydroxyoctanoyl-CoA:NAD+ oxidoreductase (EC 1.1.1.35), encoded by sp_O32178_O32178.
- (S)-Hydroxyoctanoyl-CoA <=> H2O + (2E)-Octenoyl-CoA in the cytosol. (S)-Hydroxyoctanoyl-CoA hydro-lyase (EC 4.2.1.74), encoded by sp_O07533_O07533 or sp_P94549_P94549 or sp_O34893_O34893.
- NAD + (S)-Hydroxyhexanoyl-CoA <=> H+ + NADH + 3-Oxohexanoyl-CoA in the cytosol. (S)-Hydroxyhexanoyl-CoA:NAD+ oxidoreductase (EC 1.1.1.35), encoded by sp_O32178_O32178.
- (S)-Hydroxyhexanoyl-CoA <=> H2O + (2E)-Hexenoyl-CoA in the cytosol. (S)-Hydroxyhexanoyl-CoA hydro-lyase (EC 4.2.1.74), encoded by sp_O07533_O07533 or sp_P94549_P94549 or sp_O34893_O34893.
- NAD + 3alpha,7alpha,24-Trihydroxy-5beta-cholestanoyl-CoA <=> H+ + NADH + 3alpha,7alpha-Dihydroxy-5beta-24-oxocholestanoyl-CoA in the cytosol. 3alpha,7alpha,24-trihydroxy-5beta-cholestanoyl-CoA:NAD+ oxidoreductase (EC 1.1.1.35), encoded by sp_O32178_O32178.
- NAD + 3alpha,7alpha,12alpha,24-Tetrahydroxy-5beta-cholestanoyl-CoA <=> H+ + NADH + 3alpha,7alpha,12alpha-Trihydroxy-5beta-24-oxocholestanoyl-CoA in the cytosol. 3alpha,7alpha,12alpha,24-tetrahydroxy-5beta-cholestanoyl-CoA:NAD+ oxidoreductase (EC 1.1.1.35), encoded by sp_O32178_O32178.
- NAD + (24R,25R)-3alpha,7alpha,12alpha,24-Tetrahydroxy-5beta-cholestan-26- oyl-CoA <=> H+ + NADH + 3alpha,7alpha,12alpha-Trihydroxy-5beta-24-oxocholestanoyl-CoA in the cytosol. 3alpha,7alpha,12alpha,24-tetrahydroxy-5beta-cholestanoyl-CoA:NAD+ oxidoreductase (EC 1.1.1.35), encoded by sp_O32178_O32178.
- NAD + (Hydroxymethylphenyl)succinyl-CoA <=> H+ + NADH + Benzoylsuccinyl-CoA in the cytosol. (3S)-3-Hydroxyacyl-CoA:NAD+ oxidoreductase (EC 1.1.1.35), encoded by sp_O32178_O32178.
- H2O + cis-2-Methyl-5-isopropylhexa-2,5-dienoyl-CoA <=> 3-Hydroxy-2,6-dimethyl-5-methylene-heptanoyl-CoA in the cytosol. cis-2-Methyl-5-isopropylhexa-2,5-dienoyl-CoA hydro-lyase (EC 4.2.1.17), encoded by sp_P94549_P94549.
- H2O + trans-2-Methyl-5-isopropylhexa-2,5-dienoyl-CoA <=> 3-Hydroxy-2,6-dimethyl-5-methylene-heptanoyl-CoA in the cytosol. trans-2-Methyl-5-isopropylhexa-2,5-dienoyl-CoA hydro-lyase (EC 4.2.1.17), encoded by sp_P94549_P94549.
- H+ + NADH + 3-Oxoadipyl-CoA => NAD + (3S)-3-Hydroxyadipyl-CoA in the cytosol. (S)-3-hydroxyacyl-CoA:NAD+ oxidoreductase (EC 1.1.1.35), encoded by sp_O32178_O32178 or sp_P45856_P45856.
- H2O + 5-Carboxy-2-pentenoyl-CoA <=> H+ + (3S)-3-Hydroxyadipyl-CoA in the cytosol. (3S)-3-hydroxyacyl-CoA hydro-lyase (EC 4.2.1.17), encoded by sp_P94549_P94549.
- NAD + (S)-3-Hydroxyacyl-CoA <=> H+ + NADH + 3-Oxoacyl-CoA in the cytosol. (3S)-3-Hydroxyacyl-CoA:NAD+ oxidoreductase (EC 1.1.1.35), encoded by sp_O32178_O32178.
- (S)-3-Hydroxyacyl-CoA <=> H2O + trans-2-Enoyl-CoA in the cytosol. (3S)-3-Hydroxyacyl-CoA hydro-lyase (EC 4.2.1.74), encoded by sp_O07533_O07533 or sp_P94549_P94549 or sp_O34893_O34893.
- (R)-3-Hydroxyacyl-CoA <=> H2O + cis-2,3-Dehydroacyl-CoA in the cytosol. (3R)-3-Hydroxyacyl-CoA hydro-lyase (EC 4.2.1.17), encoded by sp_P94549_P94549.
- H+ + NADH + 3-Oxotetradecanoyl-CoA => NAD + (S)-3-Hydroxytetradecanoyl-CoA in the cytosol. (S)-3-Hydroxytetradecanoyl-CoA:NAD+ oxidoreductase (EC 1.1.1.35), encoded by sp_O32178_O32178.
- (S)-3-Hydroxytetradecanoyl-CoA <=> H2O + (2E)-Tetradecenoyl-CoA in the cytosol. (S)-3-Hydroxytetradecanoyl-CoA hydro-lyase (EC 4.2.1.74), encoded by sp_O07533_O07533 or sp_P94549_P94549 or sp_O34893_O34893.
- 3-Hydroxy-OPC8-CoA <=> H2O + trans-2-Enoyl-OPC8-CoA in the cytosol. rxn07679 (EC 4.2.1.74), encoded by sp_O07533_O07533 or sp_P94549_P94549 or sp_O34893_O34893.
- NAD + 3-Hydroxy-OPC8-CoA <=> H+ + NADH + 3-Oxo-OPC8-CoA in the cytosol. rxn07680 (EC 1.1.1.35), encoded by sp_O32178_O32178.
- 3-Hydroxy-OPC6-CoA <=> H2O + trans-2-Enoyl-OPC6-CoA in the cytosol. rxn07683 (EC 4.2.1.74), encoded by sp_O07533_O07533 or sp_P94549_P94549 or sp_O34893_O34893.
- NAD + 3-Hydroxy-OPC6-CoA <=> H+ + NADH + 3-Oxo-OPC6-CoA in the cytosol. rxn07684 (EC 1.1.1.35), encoded by sp_O32178_O32178.
- 3-Hydroxy-OPC4-CoA <=> H2O + trans-2-Enoyl-OPC4-CoA in the cytosol. rxn07687 (EC 4.2.1.74), encoded by sp_O07533_O07533 or sp_P94549_P94549 or sp_O34893_O34893.
- NAD + 3-Hydroxy-OPC4-CoA <=> H+ + NADH + 3-Oxo-OPC4-CoA in the cytosol. rxn07688 (EC 1.1.1.35), encoded by sp_O32178_O32178.
- H2O + (2E)-5-Methylhexa-2,4-dienoyl-CoA <=> 3-Hydroxy-5-methylhex-4-enoyl-CoA in the cytosol. 3-hydroxy-5-methylhex-4-enoyl-CoA hydro-lyase (EC 4.2.1.17), encoded by sp_P94549_P94549.
- NAD + 3-Hydroxy-5-methylhex-4-enoyl-CoA <=> H+ + NADH + 5-Methyl-3-oxo-4-hexenoyl-CoA in the cytosol. 3-hydroxy-5-methylhex-4-enoyl-CoA:NAD+ oxidoreductase (EC 1.1.1.35), encoded by sp_O32178_O32178.
- (S)-3-Hydroxyoctadecanoyl-CoA <=> H2O + (2E)-Octadecenoyl-CoA in the cytosol. 3-hydroxyacyl-CoA dehydratase (3-hydroxyoctadecanoyl-CoA) (EC 4.2.1.17), encoded by sp_P94549_P94549.
- NAD + (S)-3-Hydroxyoctadecanoyl-CoA => H+ + NADH + 3-Oxostearoyl-CoA in the cytosol. 3-hydroxyacyl-CoA dehydrogenase (3-oxooctadecanoyl-CoA) (EC 1.1.1.35), encoded by sp_O32178_O32178.
- H2O + H+ + Methacrylyl-CoA <=> 3-Hydroxyisobutyryl-CoA in the cytosol. Enoyl-CoA hydratase (EC 4.2.1.17), encoded by sp_P94549_P94549.
- NAD + (2R)-3-hydroxy-2-methylpropanoate <=> H+ + NADH + (2S)-2-methyl-3-oxopropanoate in the cytosol. 3-Hydroxy-2-methylpropanoate:NAD+ oxidoreductase (EC 1.1.1.35), encoded by sp_O32178_O32178.